One subsystem of 1262869.0 (lanl/friendlyNets), a genome-scale metabolic model of Dialister sp. CAG:357: 3 reactions and 5 genes.
The model file names no subsystems; reactions are grouped by the subsystem or pathway that their identifiers have in BiGG, VMH, KEGG or MetaCyc, so a group may be only a fragment of its pathway.

1. glycerol:NAD+ 2-oxidoreductase, EC 1.1.1.6
   NAD + Glycerol <-> Glycerone + NADH + H+  (cytosol)
   Genes: CDD80484.1

2. Glycerol:NAD+ oxidoreductase, EC 1.1.1.-, 1.1.1.1, 1.1.1.21
   NAD + Glycerol <-> NADH + H+ + D-Glyceraldehyde  (cytosol)
   Genes: CDD79717.1 or CDD79724.1 or CDD78792.1

3. D-Glyceraldehyde:NAD+ oxidoreductase, EC 1.2.1.3
   H2O + NAD + D-Glyceraldehyde -> Glycerate + NADH + 2 H+  (cytosol)
   Genes: CDD79849.1

Subsystem: Glycerolipid metabolism